One subsystem of Salmonella typhimurium LT2 SEED model (ModelSEED/ProjectNotebooks), a genome-scale metabolic model of Salmonella enterica subsp. enterica serovar Typhimurium str. LT2: 12 reactions and 14 genes.

reaction | equation | compartment | EC | gene rule | PMID
ADPribose ribophosphohydrolase | H2O + ADPribose => AMP + ribose-5-phosphate | cytosol | 3.6.1.13 | peg.3076 | -
Nicotinamide amidohydrolase | H2O + Nicotinamide => NH3 + Niacin | cytosol | 3.5.1.19 | peg.1251 | -
Nicotinate D-ribonucleotide:pyrophosphate phosphoribosyltransferase | PPi + Nicotinate ribonucleotide <=> H+ + PRPP + Niacin | cytosol | 2.4.2.11 | peg.969 | -
Nicotinate-nucleotide:pyrophosphate phosphoribosyltransferase | 2 H+ + PRPP + Quinolinate => CO2 + PPi + Nicotinate ribonucleotide | cytosol | 2.4.2.19 | peg.143 | -
ATP:nicotinamide-nucleotide adenylyltransferase | ATP + Nicotinate ribonucleotide <=> PPi + Deamido-NAD | cytosol | 2.7.7.1 | peg.625 | -
Deamino-NAD+:ammonia ligase (AMP-forming) | ATP + NH3 + Deamido-NAD => NAD + PPi + AMP | cytosol | 6.3.1.5 | peg.1268 | -
L-aspartate oxidase | O2 + L-Aspartate => H2O2 + H+ + Iminoaspartate | cytosol | 1.4.3.16 | peg.2555 | -
quinolinate synthase | Glycerone-phosphate + Iminoaspartate => 2 H2O + Phosphate + H+ + Quinolinate | cytosol | 2.5.1.72 | peg.724 | -
ATP:NAD+ 2'-phosphotransferase | ATP + NAD <=> NADP + ADP | cytosol | 2.7.1.23 | peg.2591 | -
ATP:nicotinamide-nucleotide adenylyltransferase | ATP + Nicotinamide ribonucleotide <=> NAD + PPi | cytosol | 2.7.7.1 | peg.4405 or peg.625 | -
ATP:N-ribosylnicotinamide 5'-phosphotransferase | ATP + N-Ribosylnicotinamide <=> ADP + Nicotinamide ribonucleotide | cytosol | 2.7.1.22 | peg.4405 | -
Nicotinamide ribonucleotide phosphohydrolase | H2O + Nicotinamide ribonucleotide => Phosphate + H+ + N-Ribosylnicotinamide | cytosol | 3.1.3.5 | peg.34 or peg.3958 or peg.4087 or peg.479 | -

Genes: peg.3076, peg.724, peg.4405, peg.625, peg.1251, peg.969, peg.143, peg.1268, peg.2555, peg.2591, peg.34, peg.3958, peg.4087, peg.479

Subsystem: NAD and NADP cofactor biosynthesis global